One subsystem of Path2Models BMID000000140644, a genome-scale metabolic model of Alcanivorax borkumensis (strain SK2 / ATCC 700651 / DSM 11573): 1 reaction and 3 genes.
The model assigns no subsystems; reactions are grouped by the KEGG pathway of their KEGG reaction, so a group may be only a fragment of its pathway. Arrows are two-way because the pipeline did not curate directions.

- indole + D-glyceraldehyde 3-phosphate ⇌ (1S,2R)-1-C-(indol-3-yl)glycerol 3-phosphate(2-) in the intracellular. (1S,2R)-1-C-(indol-3-yl)glycerol 3-phosphate D-glyceraldehyde-3-phosphate-lyase (EC 4.1.2.8, 4.2.1.20), encoded by ABO_1460 or MetaCyc_GHRI_1496_MONOMER or MetaCyc_GHRI_1497_MONOMER.

Genes: ABO_1460, MetaCyc_GHRI_1496_MONOMER, MetaCyc_GHRI_1497_MONOMER

Subsystem: Benzoxazinoid biosynthesis